One subsystem of blankName (saracardoso/Metabolic_Models), a genome-scale metabolic model of Homo sapiens: 4034 reactions and 586 genes (part 9 of 23).

1224. MAR05771
   methionine [cytosol] + Na+ [extracellular] + valine [extracellular] => methionine [extracellular] + Na+ [cytosol] + valine [cytosol]
   Genes: SLC7A6
   Evidence: PMID 14770309, 14770310
   MetaNetX MNXR105773 Closed in the default model.

1225. MAR05659
   methionine [extracellular] + Na+ [extracellular] + threonine [cytosol] => methionine [cytosol] + Na+ [cytosol] + threonine [extracellular]
   Genes: SLC7A6 or SLC7A5
   Evidence: PMID 14770309, 14770310
   MetaNetX MNXR105671 Closed in the default model.

1226. MAR05786
   methionine [cytosol] + Na+ [extracellular] + threonine [extracellular] => methionine [extracellular] + Na+ [cytosol] + threonine [cytosol]
   Genes: SLC7A6
   Evidence: PMID 14770309, 14770310
   MetaNetX MNXR105785 Closed in the default model.

1227. MAR09597
   chloride [extracellular] + methionine [extracellular] + 2 Na+ [extracellular] => chloride [cytosol] + methionine [cytosol] + 2 Na+ [cytosol]
   Genes: SLC6A9 or SLC6A14 Closed in the default model.

1228. MAR05112
   methionine [cytosol] => methionine [mitochondria]
   Evidence: PMID 911815, 12930836, 16288981
   MetaNetX MNXR101493 Closed in the default model.

1229. Transport of Methionine by Y+Lat1 Or Y+Lat2 with Symporter of H
   arginine [cytosol] + H+ [extracellular] + methionine [extracellular] => arginine [extracellular] + H+ [cytosol] + methionine [cytosol]
   Genes: (SLC7A6 and SLC3A2) or (SLC7A7 and SLC3A2)
   Evidence: PMID 11546643, 18195088
   MetaNetX MNXR101494

1230. Methionine Transport by B0At3
   chloride [extracellular] + methionine [extracellular] + Na+ [extracellular] => chloride [cytosol] + methionine [cytosol] + Na+ [cytosol]
   Genes: CLTRN and SLC6A18 Closed in the default model.

1231. MAR05509
   serine [cytosol] + threonine [extracellular] <=> serine [extracellular] + threonine [cytosol]
   Genes: SLC7A5
   Evidence: PMID 14770309, 14770310
   MetaNetX MNXR105548

1232. MAR05079
   serine [extracellular] => serine [cytosol]
   Genes: (SLC7A8 and SLC3A2) or SLC7A2 or SLC7A5 or SLC36A1 or SLC7A10 or SLC7A1 or SLC43A1 or SLC7A7 or SLC7A3 or SLC43A2
   Evidence: PMID 12930836, 16288981, 911815, 10049700, 10574970, 11389679, 11557028, 11564694, 12824232, 14574404
   MetaNetX MNXR104354 Closed in the default model.

1233. MAR05501
   serine [cytosol] + tryptophan [extracellular] <=> serine [extracellular] + tryptophan [cytosol]
   Genes: SLC7A5
   Evidence: PMID 14770309, 14770310
   MetaNetX MNXR105540

1234. MAR05503
   serine [cytosol] + tyrosine [extracellular] <=> serine [extracellular] + tyrosine [cytosol]
   Genes: SLC7A5
   Evidence: PMID 14770309, 14770310
   MetaNetX MNXR105542

1235. MAR05508
   serine [cytosol] + valine [extracellular] <=> serine [extracellular] + valine [cytosol]
   Genes: SLC7A5
   Evidence: PMID 14770309, 14770310
   MetaNetX MNXR105547

1236. MAR05636
   Na+ [extracellular] + serine [extracellular] + tryptophan [cytosol] => Na+ [cytosol] + serine [cytosol] + tryptophan [extracellular]
   Genes: SLC7A6 or SLC7A5
   Evidence: PMID 14770309, 14770310
   MetaNetX MNXR105651 Closed in the default model.

1237. MAR05665
   Na+ [extracellular] + serine [cytosol] + tryptophan [extracellular] => Na+ [cytosol] + serine [extracellular] + tryptophan [cytosol]
   Genes: SLC7A6 or SLC7A5
   Evidence: PMID 14770309, 14770310
   MetaNetX MNXR105677 Closed in the default model.

1238. MAR05638
   Na+ [extracellular] + serine [extracellular] + tyrosine [cytosol] => Na+ [cytosol] + serine [cytosol] + tyrosine [extracellular]
   Genes: SLC7A6 or SLC7A5
   Evidence: PMID 14770309, 14770310
   MetaNetX MNXR105653 Closed in the default model.

1239. MAR05695
   Na+ [extracellular] + serine [cytosol] + tyrosine [extracellular] => Na+ [cytosol] + serine [extracellular] + tyrosine [cytosol]
   Genes: SLC7A6
   Evidence: PMID 14770309, 14770310
   MetaNetX MNXR105707 Closed in the default model.

1240. MAR05641
   Na+ [extracellular] + proline [cytosol] + serine [extracellular] => Na+ [cytosol] + proline [extracellular] + serine [cytosol]
   Genes: SLC7A6 or SLC7A5
   Evidence: PMID 14770309, 14770310
   MetaNetX MNXR105655 Closed in the default model.

1241. MAR05544
   proline [cytosol] + tyrosine [extracellular] <=> proline [extracellular] + tyrosine [cytosol]
   Genes: SLC7A5
   Evidence: PMID 14770309, 14770310
   MetaNetX MNXR105575

1242. MAR05564
   proline [cytosol] + valine [extracellular] <=> proline [extracellular] + valine [cytosol]
   Genes: SLC7A5
   Evidence: PMID 14770309, 14770310
   MetaNetX MNXR105593

1243. MAR05565
   proline [cytosol] + threonine [extracellular] <=> proline [extracellular] + threonine [cytosol]
   Genes: SLC7A5
   Evidence: PMID 14770309, 14770310
   MetaNetX MNXR105594

1244. MAR05740
   Na+ [extracellular] + proline [extracellular] + serine [cytosol] => Na+ [cytosol] + proline [cytosol] + serine [extracellular]
   Genes: SLC7A6
   Evidence: PMID 14770309, 14770310
   MetaNetX MNXR105747 Closed in the default model.

1245. MAR05527
   proline [cytosol] + tryptophan [extracellular] => proline [extracellular] + tryptophan [cytosol]
   Genes: SLC7A5 or ABCA1
   Evidence: PMID 14770309, 14770310
   MetaNetX MNXR105565 Closed in the default model.

1246. MAR05742
   Na+ [extracellular] + proline [extracellular] + tryptophan [cytosol] => Na+ [cytosol] + proline [cytosol] + tryptophan [extracellular]
   Genes: SLC7A6
   Evidence: PMID 14770309, 14770310
   MetaNetX MNXR105749 Closed in the default model.

1247. MAR05671
   Na+ [extracellular] + proline [cytosol] + tryptophan [extracellular] => Na+ [cytosol] + proline [extracellular] + tryptophan [cytosol]
   Genes: SLC7A6 or SLC7A5
   Evidence: PMID 14770309, 14770310
   MetaNetX MNXR105683 Closed in the default model.

1248. MAR05743
   Na+ [extracellular] + phenylalanine [cytosol] + proline [extracellular] => Na+ [cytosol] + phenylalanine [extracellular] + proline [cytosol]
   Genes: SLC7A6
   Evidence: PMID 14770309, 14770310
   MetaNetX MNXR105750 Closed in the default model.

1249. Transport of L-Phenylalanine by Atb0 Transporter
   chloride [extracellular] + 2 Na+ [extracellular] + phenylalanine [extracellular] => chloride [cytosol] + 2 Na+ [cytosol] + phenylalanine [cytosol]
   Genes: SLC6A14
   Evidence: PMID 18195088
   MetaNetX MNXR102623 Closed in the default model.

1250. MAR05698
   Na+ [extracellular] + phenylalanine [cytosol] + tyrosine [extracellular] => Na+ [cytosol] + phenylalanine [extracellular] + tyrosine [cytosol]
   Genes: SLC7A6
   Evidence: PMID 14770309, 14770310
   MetaNetX MNXR105710 Closed in the default model.

1251. Transport of Phenylalanine by Y+Lat1 Or Y+Lat2 with Symport of H
   arginine [cytosol] + H+ [extracellular] + phenylalanine [extracellular] => arginine [extracellular] + H+ [cytosol] + phenylalanine [cytosol]
   Genes: (SLC7A6 and SLC3A2) or (SLC7A7 and SLC3A2)
   Evidence: PMID 11546643, 18195088
   MetaNetX MNXR102638

1252. MAR05773
   Na+ [extracellular] + phenylalanine [cytosol] + valine [extracellular] => Na+ [cytosol] + phenylalanine [extracellular] + valine [cytosol]
   Genes: SLC7A6
   Evidence: PMID 14770309, 14770310
   MetaNetX MNXR105775 Closed in the default model.

1253. Phenylalanine Transport by B0At3
   chloride [extracellular] + Na+ [extracellular] + phenylalanine [extracellular] => chloride [cytosol] + Na+ [cytosol] + phenylalanine [cytosol]
   Genes: CLTRN and SLC6A18 Closed in the default model.

1254. MAR05788
   Na+ [extracellular] + phenylalanine [cytosol] + threonine [extracellular] => Na+ [cytosol] + phenylalanine [extracellular] + threonine [cytosol]
   Genes: SLC7A6
   Evidence: PMID 14770309, 14770310
   MetaNetX MNXR105787 Closed in the default model.

1255. MAR05530
   threonine [cytosol] + tryptophan [extracellular] => threonine [extracellular] + tryptophan [cytosol]
   Genes: SLC7A5 or ABCA1
   Evidence: PMID 14770309, 14770310
   MetaNetX MNXR105568 Closed in the default model.

1256. MAR05091
   threonine [extracellular] => threonine [cytosol]
   Genes: (SLC7A8 and SLC3A2) or SLC7A2 or SLC7A5 or SLC36A1 or SLC7A10 or SLC7A1 or SLC43A1 or SLC7A7 or SLC7A3 or SLC43A2
   Evidence: PMID 12930836, 16288981, 911815, 10049700, 10574970, 11389679, 11557028, 11564694, 12824232, 14574404
   MetaNetX MNXR104852 Closed in the default model.

1257. MAR05547
   threonine [cytosol] + tyrosine [extracellular] => threonine [extracellular] + tyrosine [cytosol]
   Genes: SLC7A5 or SLC4A5
   Evidence: PMID 14770309, 14770310
   MetaNetX MNXR105578 Closed in the default model.

1258. MAR05326
   Na+ [extracellular] + threonine [extracellular] => Na+ [cytosol] + threonine [cytosol]
   Genes: SLC6A15 or SLC38A1 or SLC38A2 or SLC38A4 or SLC6A14
   Evidence: PMID 12845534, 10823827, 11452978, 15632147
   MetaNetX MNXR104842 Closed in the default model.

1259. MAR05572
   threonine [cytosol] + valine [extracellular] <=> threonine [extracellular] + valine [cytosol]
   Genes: SLC7A5
   Evidence: PMID 14770309, 14770310
   MetaNetX MNXR105601

1260. MAR05785
   Na+ [extracellular] + serine [cytosol] + threonine [extracellular] => Na+ [cytosol] + serine [extracellular] + threonine [cytosol]
   Genes: SLC7A6 or SLC1A5 or SLC1A4
   Evidence: PMID 14770309, 14770310
   MetaNetX MNXR104847 Closed in the default model.

1261. MAR05643
   Na+ [extracellular] + serine [extracellular] + valine [cytosol] => Na+ [cytosol] + serine [cytosol] + valine [extracellular]
   Genes: SLC7A6 or SLC7A5
   Evidence: PMID 14770309, 14770310
   MetaNetX MNXR105656 Closed in the default model.

1262. MAR05770
   Na+ [extracellular] + serine [cytosol] + valine [extracellular] => Na+ [cytosol] + serine [extracellular] + valine [cytosol]
   Genes: SLC7A6
   Evidence: PMID 14770309, 14770310
   MetaNetX MNXR105772 Closed in the default model.

1263. MAR05644
   Na+ [extracellular] + serine [extracellular] + threonine [cytosol] => Na+ [cytosol] + serine [cytosol] + threonine [extracellular]
   Genes: SLC7A6 or SLC1A5 or SLC1A4
   Evidence: PMID 14770309, 14770310
   MetaNetX MNXR104349 Closed in the default model.

1264. MAR08687
   cystine [extracellular] + serine [cytosol] => cystine [cytosol] + serine [extracellular]
   Genes: SLC7A9 and SLC7A6 and SLC3A1
   MetaNetX MNXR97039 Closed in the default model.

1265. MAR06374
   H+ [extracellular] + serine [extracellular] => H+ [cytosol] + serine [cytosol]
   Genes: SLC36A1 or SLC36A4 or SLC36A3 or SLC36A2
   Evidence: PMID 12748860
   MetaNetX MNXR104352 Closed in the default model.

1266. MAR05114
   serine [cytosol] => serine [mitochondria]
   Genes: SFXN1 or SFXN3
   Evidence: PMID 30442778
   MetaNetX MNXR104354

1267. MAR04468
   serine [cytosol] => serine [peroxisome]
   MetaNetX MNXR104354 Closed in the default model.

1268. MAR06375
   Na+ [extracellular] + serine [extracellular] => Na+ [cytosol] + serine [cytosol]
   Genes: SLC6A15 or SLC38A1 or SLC38A2 or SLC38A4 or SLC6A19 or SLC6A14
   Evidence: PMID 12845534, 10823827, 11452978, 15632147
   MetaNetX MNXR104346 Closed in the default model.

1269. MAR06381
   H+ [cytosol] + Na+ [extracellular] + serine [extracellular] => H+ [extracellular] + Na+ [cytosol] + serine [cytosol]
   Genes: SLC38A5 or SLC38A1 or SLC38A2 or SLC38A4 or SLC6A14
   Evidence: PMID 12845534
   MetaNetX MNXR104346 Closed in the default model.

1270. MAR08735
   H+ [cytosol] + 2 Na+ [extracellular] + serine [extracellular] => H+ [extracellular] + 2 Na+ [cytosol] + serine [cytosol]
   Genes: SLC38A5
   MetaNetX MNXR104353 Closed in the default model.

1271. MAR09600
   chloride [extracellular] + 2 Na+ [extracellular] + serine [extracellular] => chloride [cytosol] + 2 Na+ [cytosol] + serine [cytosol]
   Genes: SLC6A9 or SLC6A14 Closed in the default model.

1272. Serine Transport by B0At3
   chloride [extracellular] + Na+ [extracellular] + serine [extracellular] => chloride [cytosol] + Na+ [cytosol] + serine [cytosol]
   Genes: CLTRN and SLC6A18 Closed in the default model.

1273. MAR05787
   Na+ [extracellular] + threonine [extracellular] + tryptophan [cytosol] => Na+ [cytosol] + threonine [cytosol] + tryptophan [extracellular]
   Genes: SLC7A6
   Evidence: PMID 14770309, 14770310
   MetaNetX MNXR105786 Closed in the default model.

1274. MAR05674
   Na+ [extracellular] + threonine [cytosol] + tryptophan [extracellular] => Na+ [cytosol] + threonine [extracellular] + tryptophan [cytosol]
   Genes: SLC7A6 or SLC7A5
   Evidence: PMID 14770309, 14770310
   MetaNetX MNXR105686 Closed in the default model.

1275. MAR05789
   Na+ [extracellular] + threonine [extracellular] + tyrosine [cytosol] => Na+ [cytosol] + threonine [cytosol] + tyrosine [extracellular]
   Genes: SLC7A6
   Evidence: PMID 14770309, 14770310
   MetaNetX MNXR105788 Closed in the default model.

1276. MAR05704
   Na+ [extracellular] + threonine [cytosol] + tyrosine [extracellular] => Na+ [cytosol] + threonine [extracellular] + tyrosine [cytosol]
   Genes: SLC7A6
   Evidence: PMID 14770309, 14770310
   MetaNetX MNXR105716 Closed in the default model.

1277. MAR05792
   Na+ [extracellular] + proline [cytosol] + threonine [extracellular] => Na+ [cytosol] + proline [extracellular] + threonine [cytosol]
   Genes: SLC7A6
   Evidence: PMID 14770309, 14770310
   MetaNetX MNXR105790 Closed in the default model.

1278. MAR05744
   Na+ [extracellular] + proline [extracellular] + tyrosine [cytosol] => Na+ [cytosol] + proline [cytosol] + tyrosine [extracellular]
   Genes: SLC7A6
   Evidence: PMID 14770309, 14770310
   MetaNetX MNXR105751 Closed in the default model.

1279. MAR05701
   Na+ [extracellular] + proline [cytosol] + tyrosine [extracellular] => Na+ [cytosol] + proline [extracellular] + tyrosine [cytosol]
   Genes: SLC7A6
   Evidence: PMID 14770309, 14770310
   MetaNetX MNXR105713 Closed in the default model.

1280. MAR05748
   Na+ [extracellular] + proline [extracellular] + valine [cytosol] => Na+ [cytosol] + proline [cytosol] + valine [extracellular]
   Genes: SLC7A6
   Evidence: PMID 14770309, 14770310
   MetaNetX MNXR105755 Closed in the default model.

1281. MAR05777
   Na+ [extracellular] + proline [cytosol] + valine [extracellular] => Na+ [cytosol] + proline [extracellular] + valine [cytosol]
   Genes: SLC7A6
   Evidence: PMID 14770309, 14770310
   MetaNetX MNXR105779 Closed in the default model.

1282. MAR05749
   Na+ [extracellular] + proline [extracellular] + threonine [cytosol] => Na+ [cytosol] + proline [cytosol] + threonine [extracellular]
   Genes: SLC7A6
   Evidence: PMID 14770309, 14770310
   MetaNetX MNXR105756 Closed in the default model.

1283. MAR05949
   ornithine [extracellular] + proline [cytosol] => ornithine [cytosol] + proline [extracellular]
   Genes: SLC7A9 and SLC7A6 and SLC3A1
   Evidence: PMID 14770309, 14770310
   MetaNetX MNXR105943 Closed in the default model.

1284. MAR05864
   Na+ [extracellular] + ornithine [cytosol] + tyrosine [extracellular] => Na+ [cytosol] + ornithine [extracellular] + tyrosine [cytosol]
   Genes: SLC7A6
   Evidence: PMID 14770309, 14770310
   MetaNetX MNXR105860 Closed in the default model.

1285. MAR05944
   ornithine [extracellular] + tryptophan [cytosol] => ornithine [cytosol] + tryptophan [extracellular]
   Genes: SLC7A9 and SLC7A6 and SLC3A1
   Evidence: PMID 14770309, 14770310
   MetaNetX MNXR105939 Closed in the default model.

1286. MAR05879
   Na+ [extracellular] + ornithine [cytosol] + proline [extracellular] => Na+ [cytosol] + ornithine [extracellular] + proline [cytosol]
   Genes: SLC7A6
   Evidence: PMID 14770309, 14770310
   MetaNetX MNXR105875 Closed in the default model.

1287. MAR05945
   ornithine [extracellular] + phenylalanine [cytosol] => ornithine [cytosol] + phenylalanine [extracellular]
   Genes: SLC7A9 and SLC7A6 and SLC3A1
   Evidence: PMID 14770309, 14770310
   MetaNetX MNXR105940 Closed in the default model.

1288. MAR05889
   Na+ [extracellular] + ornithine [cytosol] + valine [extracellular] => Na+ [cytosol] + ornithine [extracellular] + valine [cytosol]
   Genes: SLC7A6
   Evidence: PMID 14770309, 14770310
   MetaNetX MNXR105885 Closed in the default model.

1289. MAR05946
   ornithine [extracellular] + tyrosine [cytosol] => ornithine [cytosol] + tyrosine [extracellular]
   Genes: SLC7A9 and SLC7A6 and SLC3A1
   Evidence: PMID 14770309, 14770310
   MetaNetX MNXR105941 Closed in the default model.

1290. MAR05894
   Na+ [extracellular] + ornithine [cytosol] + threonine [extracellular] => Na+ [cytosol] + ornithine [extracellular] + threonine [cytosol]
   Genes: SLC7A6
   Evidence: PMID 14770309, 14770310
   MetaNetX MNXR105890 Closed in the default model.

1291. MAR05951
   ornithine [extracellular] + valine [cytosol] => ornithine [cytosol] + valine [extracellular]
   Genes: SLC7A9 and SLC7A6 and SLC3A1
   Evidence: PMID 14770309, 14770310
   MetaNetX MNXR105945 Closed in the default model.

1292. MAR06301
   lysine [mitochondria] + ornithine [cytosol] + H+ [inner mitochondria] => H+ [mitochondria] + lysine [cytosol] + ornithine [mitochondria]
   Genes: SLC25A15 or SLC25A2
   Evidence: PMID 14598172
   MetaNetX MNXR106276 Closed in the default model.

1293. MAR06302
   lysine [cytosol] + ornithine [mitochondria] + H+ [inner mitochondria] => H+ [mitochondria] + lysine [mitochondria] + ornithine [cytosol]
   Genes: SLC25A15 or SLC25A2
   Evidence: PMID 14598172
   MetaNetX MNXR106282 Closed in the default model.

1294. MAR06305
   citrulline [cytosol] + H+ [cytosol] + lysine [mitochondria] => citrulline [mitochondria] + H+ [mitochondria] + lysine [cytosol]
   Genes: SLC25A2
   Evidence: PMID 14598172
   MetaNetX MNXR106278 Closed in the default model.

1295. MAR06306
   citrulline [mitochondria] + lysine [cytosol] + H+ [inner mitochondria] => citrulline [cytosol] + H+ [mitochondria] + lysine [mitochondria]
   Genes: SLC25A2
   Evidence: PMID 14598172
   MetaNetX MNXR106289 Closed in the default model.

1296. MAR06315
   citrulline [cytosol] + histidine [mitochondria] + H+ [inner mitochondria] => citrulline [mitochondria] + H+ [mitochondria] + histidine [cytosol]
   Genes: SLC25A2
   Evidence: PMID 14598172
   MetaNetX MNXR106288 Closed in the default model.

1297. MAR06317
   citrulline [mitochondria] + ornithine [cytosol] + H+ [inner mitochondria] => citrulline [cytosol] + H+ [mitochondria] + ornithine [mitochondria]
   Genes: SLC25A15 or SLC25A2
   Evidence: PMID 14598172

1298. MAR06318
   citrulline [cytosol] + H+ [cytosol] + ornithine [mitochondria] => citrulline [mitochondria] + H+ [mitochondria] + ornithine [cytosol]
   Genes: SLC25A15 or SLC25A2
   Evidence: PMID 14598172 Closed in the default model.

1299. MAR06327
   citrulline [mitochondria] + H+ [inner mitochondria] => citrulline [cytosol] + H+ [mitochondria]
   Genes: SLC25A15 or SLC25A2
   Evidence: PMID 14598172, 8132483
   MetaNetX MNXR96735 Closed in the default model.

1300. Citrulline Mitochondrial Transport via Proton Antiport, EC 3.2.1.14
   citrulline [mitochondria] <=> citrulline [cytosol]
   Genes: SLC25A15 or SLC25A2
   Evidence: PMID 14598172
   MetaNetX MNXR96735

1301. Amino Acid-Polyamine-Organocation (Apc) Tcdb:2.A.3.8.15
   citrulline [cytosol] + ornithine [extracellular] => citrulline [extracellular] + ornithine [cytosol]
   Genes: SLC7A9
   Evidence: PMID 14770309, 14770310
   MetaNetX MNXR105405 Closed in the default model.

1302. Mitochondrial Carrier (Mc) Tcdb:2.A.29.19.1
   citrulline [cytosol] + ornithine [mitochondria] => citrulline [mitochondria] + ornithine [cytosol]
   Genes: SLC25A2
   Evidence: PMID 14770309, 14770310
   MetaNetX MNXR105405 Closed in the default model.

1303. MAR05105
   H+ [cytosol] + ornithine [mitochondria] => H+ [mitochondria] + ornithine [cytosol]
   Genes: SLC25A15 or SLC25A2
   Evidence: PMID 14598172, 8132483 Closed in the default model.

1304. MAR06325
   histidine [cytosol] + H+ [inner mitochondria] => H+ [mitochondria] + histidine [mitochondria]
   Genes: SLC25A2
   MetaNetX MNXR100645 Closed in the default model.

1305. MAR06326
   histidine [mitochondria] + H+ [inner mitochondria] => H+ [mitochondria] + histidine [cytosol]
   Genes: SLC25A2
   Evidence: PMID 14598172, 8132483
   MetaNetX MNXR100647 Closed in the default model.

1306. MAR06321
   H+ [cytosol] + lysine [mitochondria] => H+ [mitochondria] + lysine [cytosol]
   Genes: SLC25A15 or SLC25A2
   Evidence: PMID 14598172, 8132483
   MetaNetX MNXR101267 Closed in the default model.

1307. MAR08016
   lysine [cytosol] => lysine [peroxisome]
   MetaNetX MNXR101269

1308. MAR08918
   lysine [cytosol] => lysine [nucleus]
   MetaNetX MNXR101269 Closed in the default model.

1309. MAR05314
   Na+ [extracellular] + valine [extracellular] => Na+ [cytosol] + valine [cytosol]
   Genes: SLC6A15 or SLC6A19 or SLC6A14
   Evidence: PMID 12930836, 17322374
   MetaNetX MNXR105189 Closed in the default model.

1310. MAR05089
   valine [cytosol] => valine [extracellular]
   Genes: (SLC7A8 and SLC3A2) or SLC7A2 or SLC7A5 or SLC36A1 or SLC7A1 or SLC43A1 or SLC7A7 or SLC7A3 or SLC43A2
   Evidence: PMID 12930836, 16288981, 911815, 10049700, 10574970, 11389679, 11557028, 11564694, 12824232, 14574404
   MetaNetX MNXR105190 Closed in the default model.

1311. MAR05529
   tryptophan [cytosol] + valine [extracellular] => tryptophan [extracellular] + valine [cytosol]
   Genes: SLC7A5 or ABCA1
   Evidence: PMID 14770309, 14770310
   MetaNetX MNXR105567 Closed in the default model.

1312. MAR05317
   Na+ [extracellular] + tryptophan [extracellular] => Na+ [cytosol] + tryptophan [cytosol]
   Genes: SLC6A19 or SLC6A14
   MetaNetX MNXR104951 Closed in the default model.

1313. MAR05080
   tryptophan [cytosol] => tryptophan [extracellular]
   Genes: (SLC7A8 and SLC3A2) or SLC7A2 or SLC7A5 or SLC16A10 or SLC36A1 or SLC7A1 or SLC43A1 or SLC7A7 or SLC7A3 or SLC43A2
   Evidence: PMID 12930836, 16288981, 911815, 10049700, 10574970, 11389679, 11557028, 11564694, 12824232, 14574404
   MetaNetX MNXR104949 Closed in the default model.

1314. MAR05524
   tryptophan [cytosol] + tyrosine [extracellular] <=> tryptophan [extracellular] + tyrosine [cytosol]
   Genes: SLC7A5
   Evidence: PMID 14770309, 14770310
   MetaNetX MNXR105562

1315. MAR05668
   Na+ [extracellular] + tryptophan [extracellular] + tyrosine [cytosol] => Na+ [cytosol] + tryptophan [cytosol] + tyrosine [extracellular]
   Genes: SLC7A6 or SLC7A5
   Evidence: PMID 14770309, 14770310
   MetaNetX MNXR105680 Closed in the default model.

1316. MAR05697
   Na+ [extracellular] + tryptophan [cytosol] + tyrosine [extracellular] => Na+ [cytosol] + tryptophan [extracellular] + tyrosine [cytosol]
   Genes: SLC7A6
   Evidence: PMID 14770309, 14770310
   MetaNetX MNXR105709 Closed in the default model.

1317. MAR05673
   Na+ [extracellular] + tryptophan [extracellular] + valine [cytosol] => Na+ [cytosol] + tryptophan [cytosol] + valine [extracellular]
   Genes: SLC7A6 or SLC7A5
   Evidence: PMID 14770309, 14770310
   MetaNetX MNXR105685 Closed in the default model.

1318. MAR05772
   Na+ [extracellular] + tryptophan [cytosol] + valine [extracellular] => Na+ [cytosol] + tryptophan [extracellular] + valine [cytosol]
   Genes: SLC7A6
   Evidence: PMID 14770309, 14770310
   MetaNetX MNXR105774 Closed in the default model.

1319. Transport of L-Tryptophan by Atb0 Transporter
   chloride [extracellular] + 2 Na+ [extracellular] + tryptophan [extracellular] => chloride [cytosol] + 2 Na+ [cytosol] + tryptophan [cytosol]
   Genes: SLC6A14
   Evidence: PMID 18195088
   MetaNetX MNXR104942 Closed in the default model.

1320. Transport of 3-Hydroxy-L-Kynurenine
   tryptophan [cytosol] + 3-hydroxy-L-kynurenine [extracellular] <=> 3-hydroxy-L-kynurenine [cytosol] + tryptophan [extracellular]
   Genes: SLC7A5

1321. Tyrptophan Transport by B0At3
   chloride [extracellular] + Na+ [extracellular] + tryptophan [extracellular] => chloride [cytosol] + Na+ [cytosol] + tryptophan [cytosol]
   Genes: CLTRN and SLC6A18 Closed in the default model.

1322. MAR05546
   tyrosine [cytosol] + valine [extracellular] <=> tyrosine [extracellular] + valine [cytosol]
   Genes: SLC7A5
   Evidence: PMID 14770309, 14770310
   MetaNetX MNXR105577

1323. MAR05318
   Na+ [extracellular] + tyrosine [extracellular] => Na+ [cytosol] + tyrosine [cytosol]
   Genes: SLC6A19 or SLC6A14
   MetaNetX MNXR105004 Closed in the default model.

1324. MAR05074
   tyrosine [cytosol] => tyrosine [extracellular]
   Genes: (SLC7A8 and SLC3A2) or SLC7A2 or SLC7A5 or SLC16A10 or SLC36A1 or SLC7A1 or SLC43A1 or SLC7A7 or SLC7A3 or SLC43A2
   Evidence: PMID 12930836, 16288981, 911815, 10049700, 10574970, 11389679, 11557028, 11564694, 12824232, 14574404
   MetaNetX MNXR105002 Closed in the default model.

1325. MAR05703
   Na+ [extracellular] + tyrosine [extracellular] + valine [cytosol] => Na+ [cytosol] + tyrosine [cytosol] + valine [extracellular]
   Genes: SLC7A6
   Evidence: PMID 14770309, 14770310
   MetaNetX MNXR105715 Closed in the default model.

1326. MAR05774
   Na+ [extracellular] + tyrosine [cytosol] + valine [extracellular] => Na+ [cytosol] + tyrosine [extracellular] + valine [cytosol]
   Genes: SLC7A6
   Evidence: PMID 14770309, 14770310
   MetaNetX MNXR105776 Closed in the default model.

1327. Transport of L-Tyrosine by Atb0 Transporter
   chloride [extracellular] + 2 Na+ [extracellular] + tyrosine [extracellular] => chloride [cytosol] + 2 Na+ [cytosol] + tyrosine [cytosol]
   Genes: SLC6A14
   Evidence: PMID 18195088
   MetaNetX MNXR104989 Closed in the default model.

1328. MAR05099
   tyrosine [cytosol] + H+ [inner mitochondria] => H+ [mitochondria] + tyrosine [mitochondria]
   Evidence: PMID 12930836, 16288981, 911815, 10049700, 10574970, 11389679, 11557028, 11564694, 12824232, 14574404
   MetaNetX MNXR105002 Closed in the default model.

1329. Vesicular Transport
   tyrosine [cytosol] => tyrosine [mitochondria]
   Evidence: PMID 10049700, 10574970, 11389679, 11557028, 11564694, 12824232, 12930836, 14574404, 16288981, 911815
   MetaNetX MNXR105002 Closed in the default model.

1330. Tyrosine Transport by B0At3
   chloride [extracellular] + Na+ [extracellular] + tyrosine [extracellular] => chloride [cytosol] + Na+ [cytosol] + tyrosine [cytosol]
   Genes: CLTRN and SLC6A18 Closed in the default model.

1331. MAR05794
   Na+ [extracellular] + threonine [extracellular] + valine [cytosol] => Na+ [cytosol] + threonine [cytosol] + valine [extracellular]
   Genes: SLC7A6
   Evidence: PMID 14770309, 14770310
   MetaNetX MNXR105791 Closed in the default model.

1332. MAR05779
   Na+ [extracellular] + threonine [cytosol] + valine [extracellular] => Na+ [cytosol] + threonine [extracellular] + valine [cytosol]
   Genes: SLC7A6
   Evidence: PMID 14770309, 14770310
   MetaNetX MNXR105781 Closed in the default model.

1333. Transport of L-Threonine by Atb0 Transporter
   chloride [extracellular] + 2 Na+ [extracellular] + threonine [extracellular] => chloride [cytosol] + 2 Na+ [cytosol] + threonine [cytosol]
   Genes: SLC6A14
   Evidence: PMID 18195088
   MetaNetX MNXR104837 Closed in the default model.

1334. MAR05952
   ornithine [extracellular] + threonine [cytosol] => ornithine [cytosol] + threonine [extracellular]
   Genes: SLC7A9 and SLC7A6 and SLC3A1
   Evidence: PMID 14770309, 14770310
   MetaNetX MNXR105946 Closed in the default model.

1335. MAR05117
   threonine [cytosol] => threonine [mitochondria]
   Evidence: PMID 911815, 12930836, 16288981
   MetaNetX MNXR104852 Closed in the default model.

1336. MAR05118
   valine [cytosol] + H+ [inner mitochondria] => H+ [mitochondria] + valine [mitochondria]
   MetaNetX MNXR105190 Closed in the default model.

1337. Valine Reversible Mitochondrial Transport
   valine [cytosol] <=> valine [mitochondria]
   Evidence: PMID 11004451
   MetaNetX MNXR105190

1338. MAR09598
   chloride [extracellular] + 2 Na+ [extracellular] + valine [extracellular] => chloride [cytosol] + 2 Na+ [cytosol] + valine [cytosol]
   Genes: SLC6A9 or SLC6A14 Closed in the default model.

1339. Valine Transport by B0At3
   chloride [extracellular] + Na+ [extracellular] + valine [extracellular] => chloride [cytosol] + Na+ [cytosol] + valine [cytosol]
   Genes: CLTRN and SLC6A18 Closed in the default model.

1340. MAR04963
   glutamate [mitochondria] + proline [cytosol] => glutamate [cytosol] + proline [mitochondria]
   Evidence: PMID 11004451, 8898903
   MetaNetX MNXR105403 Closed in the default model.

1341. MAR04931
   cystine [extracellular] + glutamate [cytosol] => cystine [cytosol] + glutamate [extracellular]
   Genes: SLC7A11 and SLC3A2
   Evidence: PMID 14770309, 14770310
   MetaNetX MNXR97013

1342. MAR04932
   glutamate [extracellular] + H+ [extracellular] + K+ [cytosol] + 3 Na+ [extracellular] => glutamate [cytosol] + H+ [cytosol] + K+ [extracellular] + 3 Na+ [cytosol]
   Genes: SLC1A3 or SLC1A6 or SLC1A1 or SLC1A2 or SLC1A7
   Evidence: PMID 14530974
   MetaNetX MNXR100302 Closed in the default model.

1343. MAR05332
   ATP [cytosol] + glutamate [cytosol] + H2O [cytosol] => ADP [cytosol] + glutamate [extracellular] + H+ [cytosol] + Pi [cytosol]
   Genes: SLC17A6 or SLC17A7 or SLC17A8
   MetaNetX MNXR100297 Closed in the default model.

1344. MAR05330
   glutamate [extracellular] + Na+ [extracellular] => glutamate [cytosol] + Na+ [cytosol]
   Genes: SLC1A3 or SLC1A6 or SLC1A1 or SLC1A2 or SLC1A7 or SLC6A19 or SLC25A20
   Evidence: PMID 10823827
   MetaNetX MNXR100285 Closed in the default model.

1345. MAR03825
   aspartate [mitochondria] + glutamate [cytosol] + H+ [inner mitochondria] => aspartate [cytosol] + glutamate [mitochondria] + H+ [mitochondria]
   Genes: SLC25A13 or SLC25A12
   Evidence: PMID 14598172, 18406340
   MetaNetX MNXR96084 Closed in the default model.

1346. MAR09737
   aspartate [cytosol] => aspartate [extracellular] Closed in the default model.

1347. MAR05328
   aspartate [extracellular] + Na+ [extracellular] => aspartate [cytosol] + Na+ [cytosol]
   Genes: SLC1A3 or SLC1A6 or SLC1A1 or SLC1A2 or SLC25A20
   Evidence: PMID 10823827
   MetaNetX MNXR96086 Closed in the default model.

1348. MAR05447
   aspartate [extracellular] + H+ [extracellular] + K+ [cytosol] + 3 Na+ [extracellular] => aspartate [cytosol] + H+ [cytosol] + K+ [extracellular] + 3 Na+ [cytosol]
   Genes: SLC1A3 or SLC1A6 or SLC1A1 or SLC1A2 or SLC1A7
   Evidence: PMID 14530974
   MetaNetX MNXR96108 Closed in the default model.

1349. Aspartate Intake by System Asct-1 Transporter
   aspartate [extracellular] + Na+ [extracellular] + proline [cytosol] => aspartate [cytosol] + Na+ [cytosol] + proline [extracellular]
   Genes: SLC1A4
   Evidence: PMID 14502423, 11824937
   MetaNetX MNXR96096

1350. MAR06373
   H+ [extracellular] + proline [extracellular] => H+ [cytosol] + proline [cytosol]
   Genes: SLC36A1 or SLC36A4 or SLC36A3 or SLC36A2
   Evidence: PMID 12748860
   MetaNetX MNXR103211 Closed in the default model.

1351. MAR05125
   proline [cytosol] + H+ [inner mitochondria] => H+ [mitochondria] + proline [mitochondria]
   Evidence: PMID 11004451
   MetaNetX MNXR103213 Closed in the default model.

1352. MAR05126
   proline [mitochondria] + H+ [inner mitochondria] => H+ [mitochondria] + proline [cytosol]
   MetaNetX MNXR103213 Closed in the default model.

1353. Transport of L-Proline   via Proton Symport, Reversible, Lysosomal, EC 1.14.11.2
   H+ [lysosome] + proline [lysosome] <=> H+ [cytosol] + proline [cytosol]
   Genes: SLC36A1
   Evidence: PMID 11390972, 11959859
   MetaNetX MNXR103211

1354. Transport of L-Proline, Mitochondrial, EC 1.5.99.8
   proline [cytosol] => proline [mitochondria]
   MetaNetX MNXR103213 Closed in the default model.

1355. Glutamate Intake by System Asct-1 Transporter
   glutamate [extracellular] + Na+ [extracellular] + proline [cytosol] => glutamate [cytosol] + Na+ [cytosol] + proline [extracellular]
   Genes: SLC1A4
   Evidence: PMID 14502423, 11824937
   MetaNetX MNXR100286 Closed in the default model.

1356. MAR03864
   3-sulfinoalanine [mitochondria] + glutamate [cytosol] + H+ [inner mitochondria] => 3-sulfinoalanine [cytosol] + glutamate [mitochondria] + H+ [mitochondria]
   Genes: SLC25A13 or SLC25A12 Closed in the default model.

1357. MAR03863
   3-sulfinoalanine [cytosol] + aspartate [mitochondria] => 3-sulfinoalanine [mitochondria] + aspartate [cytosol]
   Genes: SLC25A13 or SLC25A12
   MetaNetX MNXR94977 Closed in the default model.

1358. MAR05122
   glutamate [cytosol] + H+ [cytosol] => glutamate [mitochondria] + H+ [mitochondria]
   Genes: SLC25A22 or SLC25A18
   Evidence: PMID 14598172, 8132483
   MetaNetX MNXR100300

1359. MAR08888
   glutamate [cytosol] <=> glutamate [endoplasmic reticulum]
   MetaNetX MNXR100301

1360. Orotate-Glutamate Antiport, EC 3.1.1.31
   glutamate [cytosol] + orotate [extracellular] <=> glutamate [extracellular] + orotate [cytosol]
   Genes: SLC22A7
   MetaNetX MNXR102228

1361. Glutamate Transport by B0At3
   chloride [extracellular] + glutamate [extracellular] + Na+ [extracellular] => chloride [cytosol] + glutamate [cytosol] + Na+ [cytosol]
   Genes: CLTRN and SLC6A18

1362. MAR04875
   orotate [cytosol] => orotate [extracellular]
   Evidence: PMID 7419607
   MetaNetX MNXR102230 Closed in the default model.

1363. Orotate Transporter
   H+ [extracellular] + orotate [extracellular] => H+ [cytosol] + orotate [cytosol]
   Evidence: PMID 21749716
   MetaNetX MNXR102227 Closed in the default model.

1364. MAR08938
   2 Na+ [extracellular] + proline [extracellular] => 2 Na+ [cytosol] + proline [cytosol]
   Genes: SLC6A7 Closed in the default model.

1365. MAR09617
   chloride [extracellular] + Na+ [extracellular] + proline [extracellular] => chloride [cytosol] + Na+ [cytosol] + proline [cytosol]
   Genes: SLC6A7 Closed in the default model.

1366. Transport of L-Proline by the Apical Imino Amino Acid Transporters
   chloride [extracellular] + 2 Na+ [extracellular] + proline [extracellular] => chloride [cytosol] + 2 Na+ [cytosol] + proline [cytosol]
   Genes: CLTRN and SLC6A20
   Evidence: PMID 19657969, 15632147, 18195088, 18400692
   MetaNetX MNXR103192 Closed in the default model.

1367. MAR05115
   phenylalanine [cytosol] + H+ [inner mitochondria] => H+ [mitochondria] + phenylalanine [mitochondria]
   MetaNetX MNXR102635

1368. MAR05116
   phenylalanine [mitochondria] + H+ [inner mitochondria] => H+ [mitochondria] + phenylalanine [cytosol]
   MetaNetX MNXR105473 Closed in the default model.

1369. Transport of L-Kynurenine
   phenylalanine [cytosol] + kynurenine [extracellular] => kynurenine [cytosol] + phenylalanine [extracellular]
   Genes: SLC7A8 Closed in the default model.

1370. MAR05107
   isoleucine [cytosol] + H+ [inner mitochondria] => H+ [mitochondria] + isoleucine [mitochondria]
   MetaNetX MNXR100824 Closed in the default model.

1371. Transport of Isoleucine, Mitochondrial, EC 1.1.1.42
   isoleucine [cytosol] <=> isoleucine [mitochondria]
   Evidence: PMID 11004451
   MetaNetX MNXR100824

1372. MAR08917
   lysine [extracellular] + Na+ [extracellular] => lysine [cytosol] + Na+ [cytosol]
   Genes: SLC22A5 or SLC6A14
   MetaNetX MNXR101268 Closed in the default model.

1373. MAR09596
   chloride [extracellular] + lysine [extracellular] + 2 Na+ [extracellular] => chloride [cytosol] + lysine [cytosol] + 2 Na+ [cytosol]
   Genes: SLC6A9 or SLC6A14

1374. MAR06384
   H+ [cytosol] + histidine [extracellular] + Na+ [extracellular] => H+ [extracellular] + histidine [cytosol] + Na+ [cytosol]
   Genes: SLC38A5 or SLC38A2 or SLC6A14
   Evidence: PMID 12845534
   MetaNetX MNXR100646

1375. MAR09593
   chloride [extracellular] + histidine [extracellular] + 2 Na+ [extracellular] => chloride [cytosol] + histidine [cytosol] + 2 Na+ [cytosol]
   Genes: SLC6A9 or SLC6A14 Closed in the default model.

1376. Transport of Histidine by Y+Lat1 Or Y+Lat2 with Symporter of H
   arginine [cytosol] + H+ [extracellular] + histidine [extracellular] => arginine [extracellular] + H+ [cytosol] + histidine [cytosol]
   Genes: (SLC7A6 and SLC3A2) or (SLC7A7 and SLC3A2)
   Evidence: PMID 11546643, 18195088
   MetaNetX MNXR100651

1377. MAR04982
   sarcosine [cytosol] <=> sarcosine [extracellular]
   Evidence: PMID 11004451, 4684694, 5096515, 7388024
   MetaNetX MNXR104273

1378. MAR08731
   sarcosine [cytosol] <=> sarcosine [mitochondria]
   MetaNetX MNXR104273

1379. MAR03850
   sarcosine [cytosol] => sarcosine [peroxisome] Closed in the default model.

1380. Transport of L-Glutamine by Atb0 Transporter
   chloride [extracellular] + glutamine [extracellular] + 2 Na+ [extracellular] => chloride [cytosol] + glutamine [cytosol] + 2 Na+ [cytosol]
   Genes: SLC6A14
   Evidence: PMID 18195088
   MetaNetX MNXR100248 Closed in the default model.

1381. Glutamine Transport by B0At3
   chloride [extracellular] + glutamine [extracellular] + Na+ [extracellular] => chloride [cytosol] + glutamine [cytosol] + Na+ [cytosol]
   Genes: CLTRN and SLC6A18 Closed in the default model.

1382. Diffusion of Putriscine into the Endothelial Cells
   putrescine [extracellular] <=> putrescine [cytosol]
   Evidence: PMID 9505881, 11564949
   MetaNetX MNXR103339

1383. MAR04959
   putrescine [cytosol] <=> putrescine [mitochondria]
   Evidence: PMID 1526979
   MetaNetX MNXR103339

1384. Transport of Hydroxy-Proline
   alanine [extracellular] + Na+ [extracellular] + trans-4-hydroxy-L-proline [cytosol] => alanine [cytosol] + Na+ [cytosol] + trans-4-hydroxy-L-proline [extracellular]
   Genes: SLC1A4
   Evidence: PMID 14502423, 17475673
   MetaNetX MNXR95021

1385. Transport of L-Oh-Proline by the Apical Imino Amino Acid Transporters in Kidney And Intestine
   chloride [extracellular] + 2 Na+ [extracellular] + trans-4-hydroxy-L-proline [extracellular] => chloride [cytosol] + 2 Na+ [cytosol] + trans-4-hydroxy-L-proline [cytosol]
   Genes: CLTRN and SLC6A20
   Evidence: PMID 19657969, 15632147, 18195088, 18400692, 19184091
   MetaNetX MNXR95046 Closed in the default model.

1386. Transport of Trans-4-Hydroxy-L-Proline
   trans-4-hydroxy-L-proline [extracellular] => trans-4-hydroxy-L-proline [mitochondria]
   MetaNetX MNXR95022 Closed in the default model.

1387. Alanine Transport by B0At3
   alanine [extracellular] + chloride [extracellular] + Na+ [extracellular] => alanine [cytosol] + chloride [cytosol] + Na+ [cytosol]
   Genes: CLTRN and SLC6A18 Closed in the default model.

Subsystem: Transport reactions